R_intestinalis_L182 (cumbof/muODE): bisabolene biosynthesis (engineered)
Organism: an organism or community that the file does not name
4 reactions and 1 gene.

1. Isopentenyl-diphosphate delta3-delta2-isomerase (rxn00830_c0), EC 5.3.3.2
   Isopentenyldiphosphate <=> DMAPP  (cytosol)
   KEGG R01123; MetaNetX MNXR100796

2. Dimethylallyl-diphosphate:isopentenyl-diphosphate (rxn01213_c0), EC 2.5.1.1
   Isopentenyldiphosphate + DMAPP <=> PPi + H+ + Geranyldiphosphate  (cytosol)
   Genes: LR027880_1_1699
   KEGG R01658; MetaNetX MNXR97512

3. Geranyl-diphosphate:isopentenyl-diphosphate geranyltrans-transferase (rxn01466_c0), EC 2.5.1.10
   Isopentenyldiphosphate + Geranyldiphosphate => PPi + H+ + Farnesyldiphosphate  (cytosol)
   Genes: LR027880_1_1699
   KEGG R02003; MetaNetX MNXR99634

4. Isopentenyl phosphate isomerase (rxn13773_c0), EC 5.3.3.2
   Isopentenyl phosphate <=> DMAP  (cytosol)